# Cardiolipin Biosynthesis CL(20:4(5Z,8Z,11Z,14Z)/22:5(7Z,10Z,13Z,16Z,19Z)/22:5(4Z,7Z,10Z,13Z,16Z)/16:0) (SMP0095238, PW096259)

Organism: Rattus norvegicus
Category: Metabolic

## Description
Cardiolipin (CL) is an important component of the inner mitochondrial membrane where it constitutes about 20% of the total lipid composition. It is essential for the optimal function of numerous enzymes that are involved in mitochondrial energy metabolism (Wikipedia). Cardiolipin biosynthesis occurs mainly in the mitochondria, but there also exists an alternative synthesis route for CDP-diacylglycerol that takes place in the endoplasmic reticulum. This second route may supplement this pathway. All membrane-localized enzymes are coloured dark green in the image. First, dihydroxyacetone phosphate (or glycerone phosphate) from glycolysis is used by the cytosolic enzyme glycerol-3-phosphate dehydrogenase [NAD(+)] to synthesize sn-glycerol 3-phosphate. Second, the mitochondrial outer membrane enzyme glycerol-3-phosphate acyltransferase esterifies an acyl-group to the sn-1 position of sn-glycerol 3-phosphate to form 1-acyl-sn-glycerol 3-phosphate (lysophosphatidic acid or LPA). Third, the enzyme 1-acyl-sn-glycerol-3-phosphate acyltransferase converts LPA into phosphatidic acid (PA or 1,2-diacyl-sn-glycerol 3-phosphate) by esterifying an acyl-group to the sn-2 position of the glycerol backbone. PA is then transferred to the inner mitochondrial membrane to continue cardiolipin synthesis. Fourth, magnesium-dependent phosphatidate cytidylyltransferase catalyzes the conversion of PA into CDP-diacylglycerol. Fifth, CDP-diacylglycerol--glycerol-3-phosphate 3-phosphatidyltransferase synthesizes phosphatidylglycerophosphate (PGP). Sixth, phosphatidylglycerophosphatase and protein-tyrosine phosphatase dephosphorylates PGP to form phosphatidylglycerol (PG). Last, cardiolipin synthase catalyzes the synthesis of cardiolipin by transferring a phosphatidyl group from a second CDP-diacylglycerol to PG. It requires a divalent metal cation cofactor.

## Steps
1. NADH + Dihydroxyacetone phosphate + Hydrogen Ion => NAD + Glycerol 3-phosphate; catalysed by Glycerol-3-phosphate dehydrogenase [NAD(+)], cytoplasmic (Gpd1l)
2. Arachidonyl-CoA + Glycerol 3-phosphate => Coenzyme A + LPA(20:4(5Z,8Z,11Z,14Z)/0:0); catalysed by Glycerol-3-phosphate acyltransferase 2, mitochondrial (Gpat2)
3. Clupanodonoyl-CoA + LPA(20:4(5Z,8Z,11Z,14Z)/0:0) => Coenzyme A + PA(20:4(5Z,8Z,11Z,14Z)/22:5(7Z,10Z,13Z,16Z,19Z)); catalysed by 1-acylglycerol-3-phosphate O-acyltransferase 1
4. Transport: PA(20:4(5Z,8Z,11Z,14Z)/22:5(7Z,10Z,13Z,16Z,19Z)) [Mitochondrial Outer Membrane] => PA(20:4(5Z,8Z,11Z,14Z)/22:5(7Z,10Z,13Z,16Z,19Z)) [Mitochondrial Inner Membrane]
5. Cytidine triphosphate + PA(20:4(5Z,8Z,11Z,14Z)/22:5(7Z,10Z,13Z,16Z,19Z)) => CDP-DG(20:4(5Z,8Z,11Z,14Z)/22:5(7Z,10Z,13Z,16Z,19Z)) + Pyrophosphate; catalysed by Phosphatidate cytidylyltransferase (Cds2); EC 2.7.7.41
6. CDP-DG(20:4(5Z,8Z,11Z,14Z)/22:5(7Z,10Z,13Z,16Z,19Z)) + Glycerol 3-phosphate => Cytidine monophosphate + PGP(20:4(5Z,8Z,11Z,14Z)/22:5(7Z,10Z,13Z,16Z,19Z)); catalysed by CDP-diacylglycerol--glycerol-3-phosphate 3-phosphatidyltransferase (Pgs1); EC 2.7.8.5
7. PGP(20:4(5Z,8Z,11Z,14Z)/22:5(7Z,10Z,13Z,16Z,19Z)) + Water => PG(20:4(5Z,8Z,11Z,14Z)/22:5(7Z,10Z,13Z,16Z,19Z)) + Phosphate; catalysed by Phosphatidylglycerophosphatase and protein-tyrosine phosphatase 1 (Ptpmt1)
8. PG(20:4(5Z,8Z,11Z,14Z)/22:5(7Z,10Z,13Z,16Z,19Z)) + CDP-DG(22:5(4Z,7Z,10Z,13Z,16Z)/16:0) => Cytidine monophosphate + CL(20:4(5Z,8Z,11Z,14Z)/22:5(7Z,10Z,13Z,16Z,19Z)/22:5(4Z,7Z,10Z,13Z,16Z)/16:0); catalysed by Cardiolipin synthase (CMP-forming) (Crls1)

## Linked pathways
Glycolysis via Dihydroxyacetone phosphate

## Proteins
Phosphatidate cytidylyltransferase (Cds2, G3V8W2); Phosphatidylglycerophosphatase and protein-tyrosine phosphatase 1 (Ptpmt1, G3V7B6); CDP-diacylglycerol--glycerol-3-phosphate 3-phosphatidyltransferase (Pgs1, D4A5W8); Cardiolipin synthase (CMP-forming) (Crls1, Q5U2V5); Glycerol-3-phosphate dehydrogenase [NAD(+)] (Gpd1l, D3ZAP9); Glycerol-3-phosphate acyltransferase 2, mitochondrial (Gpat2, D3ZI76); 1-acylglycerol-3-phosphate O-acyltransferase 1

## Metabolites
Arachidonyl-CoA; CDP-DG(20:4(5Z,8Z,11Z,14Z)/22:5(7Z,10Z,13Z,16Z,19Z)); CDP-DG(22:5(4Z,7Z,10Z,13Z,16Z)/16:0); CL(20:4(5Z,8Z,11Z,14Z)/22:5(7Z,10Z,13Z,16Z,19Z)/22:5(4Z,7Z,10Z,13Z,16Z)/16:0); Clupanodonoyl-CoA; Coenzyme A; Cytidine monophosphate; Cytidine triphosphate; Dihydroxyacetone phosphate; Glycerol 3-phosphate; Hydrogen Ion; LPA(20:4(5Z,8Z,11Z,14Z)/0:0); NAD; NADH; PA(20:4(5Z,8Z,11Z,14Z)/22:5(7Z,10Z,13Z,16Z,19Z)); PG(20:4(5Z,8Z,11Z,14Z)/22:5(7Z,10Z,13Z,16Z,19Z)); PGP(20:4(5Z,8Z,11Z,14Z)/22:5(7Z,10Z,13Z,16Z,19Z)); Phosphate; Pyrophosphate; Water